One subsystem of AGORA2 Campylobacter jejuni subsp jejuni 81116, a genome-scale metabolic model of Campylobacter jejuni subsp jejuni 81116, version 2.01: 15 reactions and 20 genes.

reaction | equation | compartment | EC | gene rule | PMID
Lysine biosynthesis AAA pathway 2/AcetylCoA to Lysine | N2-Acetyl-L-aminoadipyl-delta-phosphate + NADPH → N2-Acetyl-L-aminoadipate semialdehyde + NADP+ + phosphate | cytosol | - | C8J_RS05000 or WP_002866058.1 | -
Acetyl-L,L-diaminopimelate aminotransferase | 2-Oxoglutarate + N6-Acetyl-LL-2,6-diaminoheptanedioate ⇌ N Acetyl L 2 amino 6 oxopimelate + L-glutamate | cytosol | 2.6.1.- | 407148.6.576.peg | -
N6-(L-1,3-Dicarboxypropyl)-L-lysine:NAD+ oxidoreductase | H2O + NAD+ + L-saccharopinate(1-) ⇌ L-allysine + L-glutamate + H+ + NADH | cytosol | - | WP_002866336.1 | -
succinyldiaminopimelate transaminase | 2-Oxoglutarate + N-Succinyl-LL-2,6-diaminoheptanedioate ⇌ L-glutamate + N-Succinyl-2-L-amino-6-oxoheptanedioate | cytosol | 2.6.1.17 | 407148.6.208_8.peg | -
N2-(D-1-carboxylethyl)-L-lysine:NADP+ oxidoreductase (L-lysine-forming) | H2O + Lysopine + NADP+ ⇌ H+ + L-lysine + NADPH + Pyruvate | cytosol | - | C8J_RS05280 or WP_002859150.1 | -
lysine decarboxylase | H+ + L-lysine → 1,5-Diaminopentane + CO2 | cytosol | 4.1.1.18 | WP_032595244.1 or C8J_RS03715 | -
4-hydroxy-tetrahydrodipicolinate synthase | L-Aspartate 4-semialdehyde + Pyruvate ⇌ 4-hydroxy-tetrahydrodipicolinate + H2O + H+ | cytosol | - | 407148.6.765.peg | -
4-hydroxy-tetrahydrodipicolinate reductase | 4-hydroxy-tetrahydrodipicolinate + H+ + NADH ⇌ H2O + NAD+ + 2,3,4,5-Tetrahydrodipicolinate | cytosol | - | 407148.6.189.peg | -
tetrahydrodipicolinate succinylase | H2O + Succinyl-CoA + 2,3,4,5-Tetrahydrodipicolinate → CoA + N-Succinyl-2-L-amino-6-oxoheptanedioate | cytosol | 2.3.1.117 | 407148.6.1514.peg | -
D-2,6-Diaminohexanoic acid 5,6-aminomutase | D-lysine ⇌ 2,5-Diaminohexanoate | cytosol | - | WP_002866940.1 | -
N-acetyl-L,L-diaminopimelate deacetylase | H2O + N6-Acetyl-LL-2,6-diaminoheptanedioate ⇌ LL-2,6-Diaminoheptanedioate + Acetate | cytosol | 3.5.1.47 | 407148.6.1439_17.peg | -
diaminopimelate epimerase | LL-2,6-Diaminoheptanedioate ⇌ meso-2,6-Diaminoheptanedioate | cytosol | 5.1.1.7 | C8J_RS07360 or WP_002867072.1 | -
diaminopimelate decarboxylase | meso-2,6-Diaminoheptanedioate + H+ → CO2 + L-lysine | cytosol | 4.1.1.20 | WP_002854538.1 or C8J_RS01505 | -
succinyl-diaminopimelate desuccinylase | H2O + N-Succinyl-LL-2,6-diaminoheptanedioate → LL-2,6-Diaminoheptanedioate + Succinate | cytosol | 3.5.1.18 | 407148.6.999.peg | -
rxn01421 | 2-oxoadipate(2-) + NAD+ + Ammonium ⇌ 2-aminomuconate(2-) + H2O + H+ + NADH | cytosol | - | WP_002867052.1 | -

Genes: 407148.6.189.peg, 407148.6.765.peg, C8J_RS05000, WP_002866058.1, 407148.6.576.peg, C8J_RS05280, WP_002859150.1, WP_002866940.1, 407148.6.1439_17.peg, WP_002854538.1, C8J_RS01505, C8J_RS07360, WP_002867072.1, WP_032595244.1, C8J_RS03715, WP_002866336.1, 407148.6.999.peg, 407148.6.208_8.peg, 407148.6.1514.peg, WP_002867052.1

Subsystem: Lysine metabolism